A KEGG organism pathway
Organism: Staphylococcus lugdunensis N920143 (Prokaryotes > Bacteria > Bacilli > Staphylococcus)
Derived from the reference map by orthology, which does not show that the pathway is active here.

## Reaction sequence 1
1) Pyruvate + Thiamin diphosphate => 2-(alpha-Hydroxyethyl)thiamine diphosphate. Pyruvate + Thiamin diphosphate <=> 2-(alpha-Hydroxyethyl)thiamine diphosphate + CO2 (R00014, EC 1.2.4.1). Catalysed by pyruvate dehydrogenase E1 component subunit alpha: pdhA (SLUG_17770); pyruvate dehydrogenase E1 component subunit beta: pdhB (SLUG_17760).
2) 2-(alpha-Hydroxyethyl)thiamine diphosphate + Enzyme N6-(lipoyl)lysine <=> [Dihydrolipoyllysine-residue acetyltransferase] S-acetyldihydrolipoyllysine + Thiamin diphosphate (R03270, EC 1.2.4.1). Catalysed by pyruvate dehydrogenase E1 component subunit alpha: pdhA; pyruvate dehydrogenase E1 component subunit beta: pdhB.
3) [Dihydrolipoyllysine-residue acetyltransferase] S-acetyldihydrolipoyllysine <=> Acetyl-CoA + Enzyme N6-(dihydrolipoyl)lysine. Acetyl-CoA + Enzyme N6-(dihydrolipoyl)lysine <=> CoA + [Dihydrolipoyllysine-residue acetyltransferase] S-acetyldihydrolipoyllysine (R02569, EC 2.3.1.12). Catalysed by pyruvate dehydrogenase E2 component (dihydrolipoyllysine-residue acetyltransferase): SLUG_02310, pdhC (SLUG_17750).
Alternative to steps 1-3: Pyruvate => Acetyl-CoA. Pyruvate + CoA + NAD+ <=> Acetyl-CoA + CO2 + NADH + H+ (R00209, EC 1.2.1.104). Catalysed by pyruvate dehydrogenase E1 component subunit alpha: pdhA; pyruvate dehydrogenase E1 component subunit beta: pdhB; dihydrolipoyl dehydrogenase: SLUG_02280, SLUG_05120, bfmBC (SLUG_13940), pdhD (SLUG_17740); pyruvate dehydrogenase E2 component (dihydrolipoyllysine-residue acetyltransferase): SLUG_02310, pdhC. Alternatively: 2 Reduced ferredoxin + Acetyl-CoA + CO2 + 2 H+ <=> 2 Oxidized ferredoxin + Pyruvate + CoA (R01196, EC 1.2.7.11). Catalysed by 2-oxoglutarate/2-oxoacid ferredoxin oxidoreductase subunit alpha: SLUG_16070; 2-oxoglutarate/2-oxoacid ferredoxin oxidoreductase subunit beta: SLUG_16060.
4) Enzyme N6-(dihydrolipoyl)lysine <=> Enzyme N6-(lipoyl)lysine. Enzyme N6-(dihydrolipoyl)lysine + NAD+ <=> Enzyme N6-(lipoyl)lysine + NADH + H+ (R07618, EC 1.8.1.4). Catalysed by dihydrolipoyl dehydrogenase: SLUG_02280, SLUG_05120, bfmBC, pdhD.

## Reaction sequence 2
1) Acetyl-CoA <=> Acetyl phosphate. Acetyl-CoA + Orthophosphate <=> CoA + Acetyl phosphate (R00230, EC 2.3.1.8). Catalysed by phosphate acetyltransferase: pta (SLUG_22130).
2) Acetyl phosphate <=> Acetate. ATP + Acetate <=> ADP + Acetyl phosphate (R00315, EC 2.7.2.1). Catalysed by acetate kinase: ackA (SLUG_12170).

## Further reactions
Pyruvate <=> Phosphoenolpyruvate. ATP + Pyruvate + Orthophosphate <=> AMP + Phosphoenolpyruvate + Diphosphate (R00206, EC 2.7.9.1). Catalysed by pyruvate, orthophosphate dikinase: SLUG_03720.
Oxaloacetate <=> (S)-Malate. (S)-Malate + NAD+ <=> Oxaloacetate + NADH + H+ (R00342, EC 1.1.1.37). Catalysed by malate dehydrogenase: SLUG_21110.
Phosphoenolpyruvate => Pyruvate. ATP + Pyruvate <=> ADP + Phosphoenolpyruvate (R00200, EC 2.7.1.40). Catalysed by pyruvate kinase: pyk (SLUG_12300).
Pyruvate => Acetyl phosphate. Pyruvate + Orthophosphate + Oxygen <=> Acetyl phosphate + Hydrogen peroxide + CO2 (R00207, EC 1.2.3.3). Catalysed by pyruvate oxidase: cidC (SLUG_04500).
Acetyl phosphate => Acetate. Acetyl phosphate + H2O <=> Acetate + Orthophosphate (R00317, EC 3.6.1.7). Catalysed by acylphosphatase: SLUG_14950.
Acetyl-CoA + Formate <=> Pyruvate. Acetyl-CoA + Formate <=> CoA + Pyruvate (R00212, EC 2.3.1.54). Catalysed by formate C-acetyltransferase: SLUG_01690.
Acetate <=> Acetyl adenylate. ATP + Acetate <=> Diphosphate + Acetyl adenylate (R00316, EC 6.2.1.1). Catalysed by acetyl-CoA synthetase: SLUG_03710, acsA (SLUG_11970).
Acetyl adenylate <=> Acetyl-CoA. Acetyl adenylate + CoA <=> AMP + Acetyl-CoA (R00236, EC 6.2.1.1). Catalysed by acetyl-CoA synthetase: SLUG_03710, acsA.
Acetyl-CoA => Acetoacetyl-CoA. 2 Acetyl-CoA <=> CoA + Acetoacetyl-CoA (R00238, EC 2.3.1.9). Catalysed by acetyl-CoA C-acetyltransferase: thl (SLUG_04430), SLUG_16640.
(S)-Malate <=> Pyruvate. (S)-Malate + NAD+ <=> Pyruvate + CO2 + NADH + H+ (R00214, EC 1.1.1.38). Catalysed by malate dehydrogenase (oxaloacetate-decarboxylating): SLUG_12260.
Pyruvate => Oxaloacetate. ATP + Pyruvate + HCO3- <=> ADP + Orthophosphate + Oxaloacetate (R00344, EC 6.4.1.1). Catalysed by pyruvate carboxylase: SLUG_17560.
Acetyl-CoA => Malonyl-CoA. ATP + Acetyl-CoA + HCO3- <=> ADP + Orthophosphate + Malonyl-CoA (R00742, EC 6.4.1.2). Catalysed by acetyl-CoA carboxylase, biotin carboxylase subunit: SLUG_13100, accC (SLUG_13850); acetyl-CoA carboxylase carboxyl transferase subunit alpha: accA (SLUG_12280); acetyl-CoA carboxylase carboxyl transferase subunit beta: accD (SLUG_12270); acetyl-CoA carboxylase biotin carboxyl carrier protein: SLUG_13090, accB (SLUG_13840).
Acetyl-CoA => alpha-Isopropylmalate. alpha-Isopropylmalate + CoA <=> Acetyl-CoA + 3-Methyl-2-oxobutanoic acid + H2O (R01213, EC 2.3.3.13). Catalysed by 2-isopropylmalate synthase: leuA (SLUG_10030).
(R)-Lactate <=> Pyruvate. (R)-Lactate + NAD+ <=> Pyruvate + NADH + H+ (R00704, EC 1.1.1.28). Catalysed by D-lactate dehydrogenase: SLUG_04230, ddh (SLUG_04740).
Oxaloacetate <=> Phosphoenolpyruvate. ATP + Oxaloacetate <=> ADP + Phosphoenolpyruvate + CO2 (R00341, EC 4.1.1.49). Catalysed by phosphoenolpyruvate carboxykinase (ATP): pckA (SLUG_11460).
Phosphoenolpyruvate => Pyruvate. Nucleoside triphosphate + Pyruvate <=> NDP + Phosphoenolpyruvate (R02320, EC 2.7.1.40). Catalysed by pyruvate kinase: pyk.
(S)-Malate <=> Fumarate. (S)-Malate <=> Fumarate + H2O (R01082, EC 4.2.1.2). Catalysed by fumarate hydratase, class II: citG (SLUG_11160).
(S)-Malate <=> Oxaloacetate. (S)-Malate + FAD <=> Oxaloacetate + FADH2 (R01257, EC 1.1.5.4). Catalysed by malate dehydrogenase (quinone): mqo2 (SLUG_03740), mqo1 (SLUG_06720).
(S)-Lactate <=> Pyruvate. (S)-Lactate + NAD+ <=> Pyruvate + NADH + H+ (R00703, EC 1.1.1.27). Catalysed by L-lactate dehydrogenase: ldh2 (SLUG_00750), SLUG_04550.
Acetaldehyde <=> Acetate. Acetaldehyde + NAD+ + H2O <=> Acetate + NADH + H+ (R00710, EC 1.2.1.3). Catalysed by aldehyde dehydrogenase (NAD+): SLUG_04770, SLUG_09450.
Ethanol <=> Acetaldehyde. Ethanol + NAD+ <=> Acetaldehyde + NADH + H+ (R00754, EC 1.1.1.1). Catalysed by alcohol dehydrogenase, propanol-preferring: adhA (SLUG_21990).
(R)-S-Lactoylglutathione => (R)-Lactate. (R)-S-Lactoylglutathione + H2O <=> Glutathione + (R)-Lactate (R01736, EC 3.1.2.6). Catalysed by hydroxyacylglutathione hydrolase: SLUG_13660.

## Other genes on the map
SLUG_18840: fumarylacetoacetate (FAA) hydrolase family protein [K29029; EC 5.3.2.2]

Name of this pathway: Pyruvate metabolism - Staphylococcus lugdunensis N920143
KEGG pathway sln00620
Class: Metabolism > Carbohydrate metabolism

## Modules complete in this genome
Phosphate acetyltransferase-acetate kinase pathway, acetyl-CoA => acetate (M00579)
Pyruvate oxidation, pyruvate => acetyl-CoA (M00307)
